Beta-alanine metabolism in Saccharomyces cerevisiae S288C
Subsystem of The Consensus Genome-Scale Metabolic Model of Yeast (saranicolesousa/S4WC), a genome-scale metabolic model of Saccharomyces cerevisiae S288C. It holds 4 reactions and 2 genes.

- 3-aminopropanal + H2O + NAD -> beta-alanine + 2 H+ + NADH in the cytoplasm. aldehyde dehydrogenase (3-aminopropanal, NAD) (EC 1.2.1.3), encoded by ALD2 or ALD3. PMID 12586697. KEGG R00904; MetaNetX MNXR95748.
- 2-oxoglutarate + beta-alanine <-> L-glutamate + 3-oxopropanoate in the cytoplasm. beta-alanine:2-oxoglutarate aminotransferase (EC 2.6.1.19, 2.6.1.55), no gene assigned. KEGG R00908; MetaNetX MNXR95862. metabolites observed in metabolomics data (PR #156)
- CoA + NAD + 3-oxopropanoate -> acetyl-CoA + CO2 + NADH in the cytoplasm. 3-Oxopropanoate:NAD+ oxidoreductase (decarboxylating, CoA-acetylating) (EC 1.2.1.-, 1.2.1.18, 1.2.1.27), no gene assigned. KEGG R00705; MetaNetX MNXR101665. metabolites observed in metabolomics data (PR #156)
- CoA + NADP(+) + 3-oxopropanoate -> acetyl-CoA + CO2 + NADPH in the cytoplasm. 3-Oxopropanoate:NADP+ oxidoreductase (decarboxylating, CoA-acetylating) (EC 1.2.1.-, 1.2.1.18), no gene assigned. KEGG R00706; MetaNetX MNXR106650. metabolites observed in metabolomics data (PR #156)

Genes: ALD2, ALD3